One subsystem of all_models_refined (auz107/DS_Lab), a genome-scale metabolic model of Aspergillus oryzae: 9 reactions and 7 genes.

- H2O_H2O + 2 NAD(+)_C21H27N7O14P2 + UDP-glucose_C15H24N2O17P2 → 2 NADH_C21H29N7O14P2 + UDP-D-glucuronate_C15H22N2O18P2. UDP-glucose dehydrogenase, encoded by AO090005000972.
- D-fructuronate_C6H9O7 + NADH_C21H29N7O14P2 ⇌ D-mannonate_C6H12O7 + NAD(+)_C21H27N7O14P2. D-mannonate oxidoreductase, encoded by AO090011000230.
- D-mannonate_C6H12O7 ⇌ 2-deoxy-D-gluconic acid_C6H12O6 + H2O_H2O. Mannonate dehydratase, no gene assigned.
- 2-deoxy-D-gluconic acid_C6H12O6 + NAD(+)_C21H27N7O14P2 ⇌ 3-dehydro-2-deoxy-D-gluconate_C6H10O6 + NADH_C21H29N7O14P2. 2-deoxy-D-gluconate 3-dehydrogenase, encoded by AO090011000374.
- 2-deoxy-D-gluconic acid_C6H12O6 + NAD(+)_C21H27N7O14P2 ⇌ 3-dehydro-2-deoxy-D-gluconate_C6H10O6 + NADH_C21H29N7O14P2. 2-deoxy-D-gluconate 3-dehydrogenase, encoded by AO090003000277.
- H2O_H2O + UDP-D-glucuronate_C15H22N2O18P2 → beta-D-glucosiduronic acids_C6H9O7R + UDP_C9H14N2O12P2. UDP-glucuronosyltransferase, encoded by AO090020000680.
- beta-D-glucosiduronic acids_C6H9O7R + H2O_H2O → D-glucuronate_C6H9O7. Beta-glucuronidase, encoded by AO090038000009.
- D-glucuronate_C6H9O7 ⇌ D-fructuronate_C6H9O7. Glucuronate isomerase, no gene assigned.
- beta-D-glucosiduronic acids_C6H9O7R + H2O_H2O → D-glucuronate_C6H9O7. Alpha-glucuronidase, encoded by AO090026000127.

Subsystem: Pentose and glucuronate interconversions